# phospholipid biosynthesis (CL(18:1(9Z)/16:0/17:0cycw7c/18:1(9Z))) (PW001586)

Organism: Escherichia coli K-12 MG1655
Source: ECMDB

## Reactions of these enzymes among the pathway's metabolites
1. Dihydroxyacetone phosphate + Hydrogen Ion + NADPH => NADP + Glycerol 3-phosphate; enzyme: Glycerol-3-phosphate dehydrogenase [NAD(P)+] (gpsA)
2. DG(19:1(9Z)/18:1(9Z)/0:0) + Hydrogen Ion + Cytidine triphosphate => Pyrophosphate + CDP-DG(19:1(9Z)/18:1(9Z)); enzyme: Phosphatidate cytidylyltransferase (cdsA)
3. CDP-DG(19:1(9Z)/18:1(9Z)) + Glycerol 3-phosphate => Hydrogen Ion + Cytidine monophosphate + PGP(18:1(9Z)/18:1(9Z)); enzyme: CDP-diacylglycerol--glycerol-3-phosphate 3-phosphatidyltransferase (pgsA)
4. PGP(18:1(9Z)/18:1(9Z)) + Water => Phosphate + PG(18:1(9Z)/18:1(9Z)); enzyme: Phosphatidylglycerophosphatase A (pgpA), Phosphatidylglycerophosphatase B (pgpB)

## Proteins
1-acyl-sn-glycerol-3-phosphate acyltransferase (plsC, b3018, P26647); Acyl carrier protein (acpP, b1094, P0A6A8); CDP-diacylglycerol--glycerol-3-phosphate 3-phosphatidyltransferase (pgsA, b1912, P0ABF8); CDP-diacylglycerol--serine O-phosphatidyltransferase (pssA, b2585, P23830); Cardiolipin synthase C (clsC, b1046, P75919); Glycerol-3-phosphate acyltransferase (plsB, b4041, P0A7A7); Glycerol-3-phosphate dehydrogenase [NAD(P)+] (gpsA, b3608, P0A6S7); Phosphatidate cytidylyltransferase (cdsA, b0175, P0ABG1); Phosphatidylglycerophosphatase A (pgpA, b0418, P18200); Phosphatidylglycerophosphatase B (pgpB, b1278, P0A924)

## Metabolites
CDP-DG(19:1(9Z)/18:1(9Z)); CL(18:1(9Z)/16:0/17:0cycw7c/18:1(9Z)); Coenzyme A; Cytidine monophosphate; Cytidine triphosphate; DG(19:1(9Z)/18:1(9Z)/0:0); Dihydroxyacetone phosphate; Ethanolamine; Glycerol 3-phosphate; Hydrogen ion; L-Serine; LPA(18:1(9Z)/0:0); NADP; NADPH; Octadecenoyl-CoA (N-C18:1CoA); PE(15:0/17:0cycw7c); PG(18:1(9Z)/18:1(9Z)); PGP(18:1(9Z)/18:1(9Z)); PS(19:iso/18:1(9Z)); Phosphate; Pyrophosphate; Stearoyl-CoA; Water